One subsystem of ModelinRefCondition_aicar_c (bgoli/cbmpy-dev), a genome-scale metabolic model of an organism or community that the file does not name: 11 reactions.
The model file names no subsystems; reactions are grouped by the subsystem or pathway that their identifiers have in BiGG, VMH, KEGG or MetaCyc, so a group may be only a fragment of its pathway.

1. iron (II) transport via ABC system (periplasm)
   ATP [cytosol] + H2O [cytosol] + Fe2+ [periplasm] -> ADP [cytosol] + H+ [cytosol] + Phosphate [cytosol] + Fe2+ [cytosol]

2. Cobalt (Co+2) ABC transporter (periplasm)
   ATP [cytosol] + H2O [cytosol] + Co2+ [cytosol] -> ADP [cytosol] + H+ [cytosol] + Phosphate [cytosol] + Co2+ [periplasm]

3. sulfate transport via ABC system (periplasm), EC 3.6.3.25
   ATP [cytosol] + H2O [cytosol] + Sulfate [periplasm] -> ADP [cytosol] + H+ [cytosol] + Phosphate [cytosol] + Sulfate [cytosol]

4. sodium transport out via proton antiport (cytoplasm to periplasm)
   H+ [periplasm] + Sodium [cytosol] <-> H+ [cytosol] + Sodium [periplasm]

5. phosphate transport via ABC system (uptake, periplasm), EC 3.6.3.27
   ATP [cytosol] + H2O [cytosol] + Phosphate [periplasm] -> ADP [cytosol] + H+ [cytosol] + 2 Phosphate [cytosol]

6. ammonia ireversible transport (periplasm)
   H+ [periplasm] + Ammonium [periplasm] -> H+ [cytosol] + Ammonium [cytosol]

7. calcium (Ca+2) transport out via proton antiport (periplasm)
   H+ [periplasm] + Calcium [cytosol] -> H+ [cytosol] + Calcium [periplasm]

8. magnesium (+2) transport in via P-type Atpase
   ATP [cytosol] + H2O [cytosol] + magnesium [periplasm] -> ADP [cytosol] + H+ [cytosol] + Phosphate [cytosol] + magnesium [cytosol]

9. molybdate transport via ABC system (periplasm), EC 3.6.3.29
   ATP [cytosol] + H2O [cytosol] + Molybdate [periplasm] -> ADP [cytosol] + H+ [cytosol] + Phosphate [cytosol] + Molybdate [cytosol]

10. Zinc (Zn+2) ABC transporter (periplasm), EC 3.6.3.5
   ATP [cytosol] + H2O [cytosol] + Zinc [cytosol] -> ADP [cytosol] + H+ [cytosol] + Phosphate [cytosol] + Zinc [periplasm]

11. zinc (Zn+2) transport via ABC system (periplasm), EC 3.6.3.5
   ATP [cytosol] + H2O [cytosol] + Zinc [periplasm] -> ADP [cytosol] + H+ [cytosol] + Phosphate [cytosol] + Zinc [cytosol]

Subsystem: Inorganic Ion Transport and Metabolism